AUG15_reduced_model_CF_WT_P4_Bio143 (LewisLabUCSD/iCHO3K): FOLATE METABOLISM
Organism: an organism or community that the file does not name
37 reactions and 11 genes.

1. Gamma-glutamyl hydrolase (10FTHF7GLU), lysosomal
   h2o + 10-formyltetrahydrofolate-[glu](7) -> l-glutamate(1-) + 10-formyltetrahydrofolate-[glu](6)  (lysosome)
   Genes: Ggh

2. Gamma-glutamyl hydrolase (10FTHF6GLU), lysosomal
   h2o + 10-formyltetrahydrofolate-[glu](6) -> l-glutamate(1-) + 10-formyltetrahydrofolate-[glu](5)  (lysosome)
   Genes: Ggh

3. Gamma-glutamyl hydrolase (10FTHF5GLU), lysosomal
   4 h2o + 10-formyltetrahydrofolate-[glu](5) -> 4 l-glutamate(1-) + 10-formyltetrahydrofolate  (lysosome)
   Genes: Ggh

4. Gamma-glutamyl hydrolase (7DHF), lysosomal
   h2o + heptaglutamyl folate (dhf) -> l-glutamate(1-) + haxglutamyl folate (dhf)  (lysosome)
   Genes: Ggh

5. Gamma-glutamyl hydrolase (6DHF), lysosomal
   h2o + haxglutamyl folate (dhf) -> l-glutamate(1-) + pentaglutamyl folate (dhf)  (lysosome)
   Genes: Ggh

6. Gamma-glutamyl hydrolase (5DHF), lysosomal
   4 h2o + pentaglutamyl folate (dhf) -> 4 l-glutamate(1-) + 7,8-dihydrofolate  (lysosome)
   Genes: Ggh

7. Gamma-glutamyl hydrolase (7THF), lysosomal
   h2o + heptaglutamyl folate (thf) -> l-glutamate(1-) + hexaglutamyl folate (thf)  (lysosome)
   Genes: Ggh

8. Gamma-glutamyl hydrolase (6THF), lysosomal
   h2o + hexaglutamyl folate (thf) -> l-glutamate(1-) + pentaglutamyl folate (thf)  (lysosome)
   Genes: Ggh

9. Gamma-glutamyl hydrolase (5THF), lysosomal
   4 h2o + pentaglutamyl folate (thf) -> 4 l-glutamate(1-) + 5,6,7,8-tetrahydrofolate  (lysosome)
   Genes: Ggh

10. methylenetetrahydrofolate dehydrogenase (NADP), EC 1.5.1.5
   NADP+ + 5,10-methylenetetrahydrofolate <-> NADPH + 5,10-methenyltetrahydrofolate  (cytosol)
   Genes: Mthfd1

11. methenyltetrahydrofolate cyclohydrolase, EC 1.5.1.15, 3.5.4.9
   h2o + 5,10-methenyltetrahydrofolate <-> H+ + 10-formyltetrahydrofolate  (cytosol)
   Genes: Mthfd1

12. folylpolyglutamate synthetase (10fthf)
   4 atp c10h12n5o13p3 + 4 l-glutamate(1-) + 10-formyltetrahydrofolate -> 4 H+ + 4 phosphate + 4 adp c10h12n5o10p2 + 10-formyltetrahydrofolate-[glu](5)  (cytosol)
   Genes: Fpgs

13. folylpolyglutamate synthetase (10fthf)
   atp c10h12n5o13p3 + l-glutamate(1-) + 10-formyltetrahydrofolate-[glu](5) -> H+ + phosphate + adp c10h12n5o10p2 + 10-formyltetrahydrofolate-[glu](6)  (cytosol)
   Genes: Fpgs

14. folylpolyglutamate synthetase (10fthf)
   atp c10h12n5o13p3 + l-glutamate(1-) + 10-formyltetrahydrofolate-[glu](6) -> H+ + phosphate + adp c10h12n5o10p2 + 10-formyltetrahydrofolate-[glu](7)  (cytosol)
   Genes: Fpgs

15. methylenetetrahydrofolate dehydrogenase (NAD), EC 1.5.1.15
   NAD+ + 5,10-methylenetetrahydrofolate <-> NADH + 5,10-methenyltetrahydrofolate  (cytosol)
   Genes: Mthfd2 or Mthfd1l or LOC100760811

16. methylenetetrahydrofolate dehydrogenase (NAD), mitochondrial, EC 1.5.1.15
   NAD+ + 5,10-methylenetetrahydrofolate <-> NADH + 5,10-methenyltetrahydrofolate  (mitochondrion)
   Genes: Mthfd2 or LOC100760811

17. methenyltetrahydrifikate cyclohydrolase, mitochondrial, EC 1.5.1.15, 3.5.4.9
   h2o + 5,10-methenyltetrahydrofolate <-> H+ + 10-formyltetrahydrofolate  (mitochondrion)
   Genes: Mthfd2 or Mthfd1l or LOC100760811

18. formyltetrahydrofolate dehydrogenase, mitochondrial
   h2o + NADP+ + 10-formyltetrahydrofolate -> H+ + co2 + NADPH + 5,6,7,8-tetrahydrofolate  (mitochondrion)
   Genes: Aldh1l2

19. dihydrofolate reductase, mitochondrial
   H+ + NADPH + 7,8-dihydrofolate <-> NADP+ + 5,6,7,8-tetrahydrofolate  (mitochondrion)
   Genes: Dhfr

20. dihydrofolate reductase, NAD
   H+ + NADH + 7,8-dihydrofolate <-> NAD+ + 5,6,7,8-tetrahydrofolate  (mitochondrion)
   Genes: Dhfr

21. formate-tetrahydrofolate ligase, mitochondrial
   atp c10h12n5o13p3 + 5,6,7,8-tetrahydrofolate + formate -> adp c10h12n5o10p2 + phosphate + 10-formyltetrahydrofolate  (mitochondrion)
   Genes: Mthfd1l

22. methylenetetrahydrofolate dehydrogenase (NADP), mitochondrial, EC 1.5.1.5
   NADP+ + 5,10-methylenetetrahydrofolate <-> NADPH + 5,10-methenyltetrahydrofolate  (mitochondrion)
   Genes: Mthfd2 or Mthfd1l or LOC100760811

23. S-Aminomethyldihydrolipoylprotein:(6S)-tetrahydrofolate aminomethyltransferase (ammonia-forming) One carbon pool by folate EC:2.1.2.10
   h2o + 5,10-methenyltetrahydrofolate -> H+ + 5-formyltetrahydrofolate  (mitochondrion)
   Genes: Amt

24. 5-Formyltetrahydrofolate cyclo-ligase (ADP-forming) One carbon pool by folate EC:6.3.3.2
   atp c10h12n5o13p3 + 5-formyltetrahydrofolate -> adp c10h12n5o10p2 + phosphate + 5,10-methenyltetrahydrofolate  (mitochondrion)
   Genes: Mthfs

25. 5,10-methylenetetrahydrofolatereductase (NADPH), EC 1.5.1.20
   2 H+ + NADPH + 5,10-methylenetetrahydrofolate -> NADP+ + 5-methyltetrahydrofolate  (cytosol)
   Genes: Mthfr

26. Dihydrofolate:NADP+ oxidoreductase One carbon pool by folate / Folate biosynthesis EC:1.5.1.3
   NADPH + folate -> NADP+ + 7,8-dihydrofolate  (mitochondrion)
   Genes: Dhfr

27. dihydrofolate reductase, EC 1.5.1.3
   H+ + NADPH + 7,8-dihydrofolate <-> NADP+ + 5,6,7,8-tetrahydrofolate  (cytosol)
   Genes: Dhfr

28. folylpolyglutamate synthetase
   4 atp c10h12n5o13p3 + 4 l-glutamate(1-) + 5,6,7,8-tetrahydrofolate -> 4 H+ + 4 phosphate + 4 adp c10h12n5o10p2 + pentaglutamyl folate (thf)  (cytosol)
   Genes: Fpgs

29. folylpolyglutamate synthetase
   atp c10h12n5o13p3 + l-glutamate(1-) + pentaglutamyl folate (thf) -> H+ + phosphate + adp c10h12n5o10p2 + hexaglutamyl folate (thf)  (cytosol)
   Genes: Fpgs

30. folylpolyglutamate synthetase
   atp c10h12n5o13p3 + l-glutamate(1-) + hexaglutamyl folate (thf) -> H+ + phosphate + adp c10h12n5o10p2 + heptaglutamyl folate (thf)  (cytosol)
   Genes: Fpgs

31. Formate-tetrahydrofolate ligase
   atp c10h12n5o13p3 + formate + 5,6,7,8-tetrahydrofolate -> phosphate + adp c10h12n5o10p2 + 10-formyltetrahydrofolate  (cytosol)
   Genes: Mthfd1

32. 5,6,7,8-Tetrahydrofolate:NAD+ oxidoreductase One carbon pool by folate EC:1.5.1.3
   H+ + NADH + 7,8-dihydrofolate -> NAD+ + 5,6,7,8-tetrahydrofolate  (cytosol)
   Genes: Dhfr

33. folate reductase, EC 1.5.1.3
   NADPH + folate -> NADP+ + 7,8-dihydrofolate  (cytosol)
   Genes: Dhfr

34. folylpolyglutamate synthetase (DHF)
   4 atp c10h12n5o13p3 + 4 l-glutamate(1-) + 7,8-dihydrofolate -> 4 H+ + 4 phosphate + 4 adp c10h12n5o10p2 + pentaglutamyl folate (dhf)  (cytosol)
   Genes: Fpgs

35. folylpolyglutamate synthetase (DHF)
   atp c10h12n5o13p3 + l-glutamate(1-) + pentaglutamyl folate (dhf) -> H+ + phosphate + adp c10h12n5o10p2 + haxglutamyl folate (dhf)  (cytosol)
   Genes: Fpgs

36. folylpolyglutamate synthetase (DHF)
   atp c10h12n5o13p3 + l-glutamate(1-) + haxglutamyl folate (dhf) -> H+ + phosphate + adp c10h12n5o10p2 + heptaglutamyl folate (dhf)  (cytosol)
   Genes: Fpgs

37. Dihydrofolate:NAD+ oxidoreductase Folate biosynthesis EC:1.5.1.3
   NAD+ + 7,8-dihydrofolate <-> NADH + folate  (cytosol)
   Genes: Dhfr

Genes: Dhfr, Aldh1l2, Fpgs, Mthfd1, Mthfd1l, Ggh, Mthfd2, LOC100760811, Mthfr, Amt, Mthfs